One subsystem of iECO111_1330 (pascalaldo/bigg_models_data), a genome-scale metabolic model of an organism or community that the file does not name: 14 reactions and 13 genes.

1. S-adenosylhomocysteine nucleosidase, EC 3.2.2.9
   S-Adenosyl-L-homocysteine + H2O → Adenine + S-Ribosyl-L-homocysteine  (cytosol)
   Genes: ECO111_0161

2. S-ribosylhomocysteine cleavage enzyme, EC 4.4.1.21
   S-Ribosyl-L-homocysteine → 4,5-dihydroxy-2,3-pentanedione + L-Homocysteine  (cytosol)
   Genes: ECO111_3410

3. 4,5-dihydroxy-2,3-pentanedione cyclization (spontaneous)
   4,5-dihydroxy-2,3-pentanedione → (2R,4S)-2-methyl-2,4-dihydroxydihydrofuran-3-one  (cytosol)
   Genes: none (spontaneous)

4. (2R,4S)-2-methyl-2,3,3,4-tetrahydroxytetrahydrofuran synthesis (spontaneous)
   H2O + (2R,4S)-2-methyl-2,4-dihydroxydihydrofuran-3-one → (2R,4S)-2-methyl-2,3,3,4-tetrahydroxytetrahydrofuran  (cytosol)
   Genes: none (spontaneous)

5. 4 5 dihydroxy 2 3 pentanedione cyclization spontaneous
   4,5-dihydroxy-2,3-pentanedione → H2O + 4-hydroxy-5-methyl-3-2H-furanone  (cytosol)
   Genes: none (spontaneous)

6. methionine synthase, EC 2.1.1.13
   5-Methyltetrahydrofolate + L-Homocysteine → H+ + 5,6,7,8-Tetrahydrofolate + L-Methionine  (cytosol)
   Genes: ECO111_4831 or ECO111_4657

7. methionine adenosyltransferase, EC 2.5.1.6
   ATP + L-Methionine + H2O → Phosphate + S-Adenosyl-L-methionine + Diphosphate  (cytosol)
   Genes: ECO111_3690

8. methionine oxidation (spontaneous)
   L-Methionine + Hydrogen peroxide → H2O + L-Methionine Sulfoxide  (cytosol)
   Genes: none (spontaneous)

9. L-methionine-S-oxide reductase, EC 1.8.4.13, 1.8.4.14
   L-Methionine Sulfoxide + Reduced thioredoxin → H2O + Oxidized thioredoxin + L-Methionine  (cytosol)
   Genes: (ECO111_5105 and ECO111_3308) or (ECO111_5105 and ECO111_4606)

10. methionine oxidation 2 (spontaneous)
   Hydrogen peroxide + L-Methionine → L-methionine-R-sulfoxide + H2O  (cytosol)
   Genes: none (spontaneous)

11. L-methionine-R-sulfoxide reductase, EC 1.8.4.14
   L-methionine-R-sulfoxide + Reduced thioredoxin → H2O + Oxidized thioredoxin + L-Methionine  (cytosol)
   Genes: (ECO111_2281 and ECO111_3308) or (ECO111_2281 and ECO111_4606)

12. homoserine O-succinyltransferase, EC 2.3.1.46
   Succinyl-CoA + L-Homoserine → CoA + O-Succinyl-L-homoserine  (cytosol)
   Genes: ECO111_4825

13. O-succinylhomoserine lyase (L-cysteine), EC 2.5.1.48
   L-Cysteine + O-Succinyl-L-homoserine → L-Cystathionine + H+ + Succinate  (cytosol)
   Genes: ECO111_4765

14. cystathionine b-lyase, EC 4.4.1.8
   L-Cystathionine + H2O → Pyruvate + Ammonium + L-Homocysteine  (cytosol)
   Genes: ECO111_2091 or ECO111_3835

Subsystem: Methionine Metabolism